One subsystem of YL58 (AGStecher/OMM12-Resource), a genome-scale metabolic model of Blautia producta: 20 reactions and 3 genes.

1. Palmitoyl-CoA hydrolase, EC 3.1.2.2
   H2O + Palmitoyl-CoA => H+ + CoA + Palmitate  (cytosol)

2. Dodecanoyl-[acyl-carrier-protein] hydrolase, EC 3.1.2.21
   H2O + Dodecanoyl-ACP => H+ + ACP + ddca  (cytosol)
   Genes: QQQ94117_1 or QQQ95143_1 or QQQ95558_1

3. fatty-acyl-ACP hydrolase, EC 3.1.2.14
   H2O + Decanoyl-ACP => H+ + ACP + Decanoate  (cytosol)

4. fatty-acyl-ACP hydrolase, EC 3.1.2.14
   H2O + Myristoyl-ACP => H+ + ACP + Myristic acid  (cytosol)

5. fatty-acyl-ACP hydrolase, EC 3.1.2.14
   H2O + Octanoyl-ACP => H+ + ACP + octanoate  (cytosol)

6. decanoyl-CoA hydrolase, EC 3.1.2.2
   H2O + Decanoyl-CoA => H+ + CoA + Decanoate  (cytosol)

7. lauroyl-CoA hydrolase, EC 3.1.2.2
   H2O + Lauroyl-CoA => H+ + CoA + ddca  (cytosol)

8. myristoyl-CoA hydrolase, EC 3.1.2.2
   H2O + Myristoyl-CoA => H+ + CoA + Myristic acid  (cytosol)

9. Stearoyl-CoA hydrolase, EC 3.1.2.2
   H2O + strcoa => H+ + CoA + ocdca  (cytosol)

10. fatty-acyl-ACP hydrolase, EC 3.1.2.14
   H2O + Octadecanoyl-ACP => H+ + ACP + ocdca  (cytosol)

11. Icosanoyl-CoA hydrolase, EC 3.1.2.2
   H2O + Icosanoyl-CoA => 2 H+ + CoA + Arachidic acid  (cytosol)

12. Oleoyl-CoA hydrolase, EC 3.1.2.2
   H2O + Oleoyl-CoA => H+ + CoA + Oleate  (cytosol)

13. Linoleoyl-CoA hydrolase, EC 3.1.2.2
   H2O + Linoleoyl-CoA => 2 H+ + CoA + Linoleate  (cytosol)

14. rxn11713, EC 3.1.2.2
   H2O + alpha-Linolenoyl-CoA => 2 H+ + CoA + Linolenate  (cytosol)

15. rxn11714, EC 3.1.2.2
   H2O + (5Z,8Z,11Z,14Z,17Z)-Icosapentaenoyl-CoA => 2 H+ + CoA + Eicosapentaenoic acid  (cytosol)

16. rxn11715, EC 3.1.2.2
   H2O + (4Z,7Z,10Z,13Z,16Z,19Z)-Docosahexaenoyl-CoA => 2 H+ + CoA + Docosahexaenoic acid  (cytosol)

17. rxn11716, EC 3.1.2.2
   H2O + gamma-Linolenoyl-CoA => 2 H+ + CoA + Gamolenic acid  (cytosol)

18. rxn11717, EC 3.1.2.2
   H2O + 8,11,14-Icosatrienoyl-CoA => 2 H+ + CoA + 8,11,14-Icosatrienoate  (cytosol)

19. rxn11718, EC 3.1.2.2
   H2O + Arachidonyl-CoA => 2 H+ + CoA + Arachidonate  (cytosol)

20. RXN-9548, EC 3.1.2.14
   H2O + Stearoyl-[acyl-carrier protein] => H+ + ACP + ocdca  (cytosol)

Subsystem: bacterial bioluminescence